Gut microbiome atlas model msp_0463, a genome-scale metabolic model of [Clostridium] sp. CAG:167 (metagenomic species pangenome msp_0463): subsystems with one or two reactions
The model file names no subsystems; reactions are grouped by the subsystem or pathway that their identifiers have in BiGG, VMH, KEGG or MetaCyc, so a group may be only a fragment of its pathway.

(aminomethyl)phosphonate degradation
1. Pyrophosphate phosphohydrolase (rxn00001), EC 3.6.1.1
   H2O + PPi => 2 Phosphate + 2 H+  (cytosol)

pyruvate fermentation to acetate and lactate I
1. pyruvate:NAD+ 2-oxidoreductase (CoA-acetylating) (rxn00154), EC 1.2.4.1, 1.8.1.4, 2.3.1.12, 1.2.1.51
   NAD + CoA + Pyruvate => NADH + CO2 + Acetyl-CoA  (cytosol)

Taurine and hypotaurine metabolism
1. Acetyl-CoA:orthophosphate acetyltransferase (rxn00173), EC 2.3.1.8
   Phosphate + Acetyl-CoA + H+ <=> CoA + Acetylphosphate  (cytosol)
2. ATP:acetate phosphotransferase (rxn00225), EC 2.7.2.1, 2.7.2.15
   ADP + Acetylphosphate => ATP + Acetate + H+  (cytosol)

glucose and glucose-1-phosphate degradation
1. D-Glucose-1-phosphate phosphohydrolase (rxn00221), EC 3.1.3.10
   H2O + Glucose-1-phosphate => Phosphate + D-Glucose + H+  (cytosol)

Carbon fixation pathways in prokaryotes
1. (3S)-Citryl-CoA oxaloacetate-lyase (rxn00259), EC 4.1.3.34
   Acetyl-CoA + Oxaloacetate => (3S)-Citryl-CoA  (cytosol)

Synthesis and degradation of ketone bodies
1. (S)-3-Hydroxy-3-methylglutaryl-CoA acetoacetate-lyase (rxn00991), EC 4.1.3.4
   HMG-CoA <=> Acetyl-CoA + Acetoacetate  (cytosol)
2. Succinyl-CoA:3-oxo-acid CoA-transferase (rxn00290), EC 2.8.3.5
   Succinyl-CoA + Acetoacetate <=> Succinate + Acetoacetyl-CoA  (cytosol)

superpathway of chorismate metabolism
1. GTP 7,8-8,9-dihydrolase (rxn00299), EC 3.5.4.16
   H2O + GTP => Formate + H+ + 7,8-Dihydroneopterin 3'-triphosphate  (cytosol)

beta-Alanine metabolism
1. L-Aspartate 1-carboxy-lyase (rxn00346), EC 4.1.1.11, 4.1.1.15
   L-Aspartate + H+ => CO2 + beta-Alanine  (cytosol)
2. (R)-Pantoate:beta-alanine ligase (AMP-forming) (rxn01791), EC 6.3.2.1
   ATP + beta-Alanine + Pantoate => PPi + AMP + PAN  (cytosol)

S-methyl-5-thio-alpha-D-ribose 1-phosphate degradation II
1. O-Acetyl-L-homoserine acetate-lyase (adding methanethiol) (rxn00453), EC 2.5.1.49, 4.2.99.10
   MTTL + O-Acetyl-L-homoserine => Acetate + L-Methionine + H+  (cytosol)

beta-alanine biosynthesis II
1. Propanoate:CoA ligase (AMP-forming) (rxn00674), EC 6.2.1.17, 6.2.1.1
   ATP + CoA + H+ + Propionate => PPi + AMP + Propionyl-CoA  (cytosol)

Biotin metabolism
1. Biotin:CoA ligase (AMP-forming) (rxn00792), EC 6.2.1.11, 6.3.4.9, 6.3.4.10, 6.3.4.11, 6.3.4.15
   PPi + Biotinyl-5-AMP => ATP + H+ + BIOT  (cytosol)
2. Biotinyl-5'-AMP:apo-[carboxylase] ligase (AMP-forming) (rxn06864), EC 6.3.4.9, 6.3.4.10, 6.3.4.11, 6.3.4.15
   Biotinyl-5-AMP + Apo-[carboxylase] => AMP + Holo-[carboxylase]  (cytosol)

Fatty acid elongation
1. Acetyl-CoA:acetyl-CoA C-acetyltransferase (rxn00874), EC 2.3.1.9, 2.3.1.16
   CoA + 3-Oxohexanoyl-CoA => Acetyl-CoA + Butyryl-CoA  (cytosol)

Inositol phosphate metabolism
1. myo-Inositol 1-phosphate phosphahydrolase (rxn00881), EC 3.1.3.25
   H2O + Inositol 1-phosphate => Phosphate + H+ + L-Inositol  (cytosol)
2. myo-Inositol 4-phosphate phosphahydrolase (rxn00882), EC 3.1.3.25
   H2O + Inositol 4-phosphate => Phosphate + H+ + L-Inositol  (cytosol)

Toluene degradation
1. 4-hydroxybenzaldehyde:NAD+ oxidoreductase (rxn00957), EC 1.2.1.28, 1.2.1.64, 1.2.1.67
   H2O + NAD + p-Hydroxybenzaldehyde => NADH + 2 H+ + 4-Hydroxybenzoate  (cytosol)

succinoglycan biosynthesis
1. UDP galactose:undecaprenyl-phosphate galactose phosphotransferase (rxn01119), EC 2.7.8.6
   UDP-galactose + Undecaprenylphosphate <=> UMP + alpha-D-Galactosyl-diphosphoundecaprenol  (cytosol)

L-idonate degradation
1. D-Gluconate:NAD+ 5-oxidoreductase (rxn01276), EC 1.1.1.69
   NADH + H+ + 5-Dehydrogluconate => NAD + GLCN  (cytosol)
2. D-Gluconate:NADP+ 5-oxidoreductase (rxn01278), EC 1.1.1.69
   NADPH + H+ + 5-Dehydrogluconate => NADP + GLCN  (cytosol)

sedoheptulose bisphosphate bypass
1. ATP:Sedoheptulose 7-phosphate 1-phosphotransferase (rxn01343), EC 2.7.1.11
   ATP + Sedoheptulose7-phosphate => ADP + Sedoheptulose 1,7-bisphosphate  (cytosol)

Retinol metabolism
1. Retinol:NAD+ oxidoreductase (rxn01530), EC 1.1.1.105, 1.1.1.1
   NADH + H+ + Retinal => NAD + Retinol  (cytosol)

L-lysine biosynthesis I
1. L-Aspartate-4-semialdehyde hydro-lyase (adding pyruvate and (rxn01644), EC 4.2.1.52
   Pyruvate + L-Aspartate4-semialdehyde => 2 H2O + H+ + Dihydrodipicolinate  (cytosol)

C5-Branched dibasic acid metabolism
1. Succinyl-CoA:citramalate CoA-transferase (rxn01734), EC 2.8.3.7
   Succinyl-CoA + Itaconate <=> Succinate + Itaconyl-CoA  (cytosol)

Cyanoamino acid metabolism
1. amygdalin beta-glucosidase (rxn02139), EC 3.2.1.117
   H2O + (R)-Amygdalin => D-Glucose + (R)-Prunasin  (cytosol)
2. (R)-Prunasin beta-D-glucohydrolase (rxn01860), EC 3.2.1.118
   H2O + (R)-Prunasin => D-Glucose + Mandelonitrile  (cytosol)

Tyrosine metabolism
1. 4-Hydroxyphenylacetate:CoA ligase (AMP-forming) (rxn01946), EC 6.2.1.30, 6.2.1.-
   ATP + CoA + H+ + 4-Hydroxyphenylacetate => PPi + AMP + 4-Hydroxyphenylacetyl-CoA  (cytosol)
2. 3,4-Dihydroxyphenylethyleneglycol:NAD+ oxidoreductase (rxn03333), EC 1.1.1.1
   NADH + H+ + 3,4-Dihydroxymandelaldehyde => NAD + 3,4-Dihydroxyphenylethyleneglycol  (cytosol)

glycocholate metabolism (bacteria)
1. 3alpha,7alpha,12alpha-Trihydroxy-5beta-cholanate:NAD+ (rxn02012), EC 1.1.1.159
   NADH + H+ + 3alpha,12alpha-Dihydroxy-7-oxo-5beta-cholanate => NAD + Cholate  (cytosol)

Tropane, piperidine and pyridine alkaloid biosynthesis
1. pseudotropine:NADP+ 3-oxidoreductase (rxn02033), EC 1.1.1.206, 1.1.1.236
   NADPH + H+ + Tropinone => NADP + Tropine  (cytosol)

methylglyoxal degradation VI
1. (R)-Propane-1,2-diol:NAD+ oxidoreductase (rxn02209), EC 1.1.1.77
   NADH + H+ + D-Lactaldehyde => NAD + (R)-1,2-Propanediol  (cytosol)

superpathway of seleno-compound metabolism
1. O3-Acetyl-L-serine acetate-lyase (adding hydrogen sulfide) (rxn02571), EC 2.5.1.47
   O-Acetyl-L-serine + Selenide <=> Acetate + H+ + Selenocysteine  (cytosol)

D-Arginine and D-ornithine metabolism
1. D-threo-2,4-diaminopentanoate:NADP+ oxidoreductase(phosphorylating) (rxn02931), EC 1.2.1.12, 1.4.1.12
   H2O + NADP + 2,4-Diaminopentanoate <=> NADPH + NH3 + H+ + 2-Amino-4-oxopentanoate  (cytosol)

enterobacterial common antigen biosynthesis
1. dTDP-4-amino-4,6-dideoxy-D-galactose:2-oxoglutarate aminotransferase (rxn03066), EC 2.6.1.59, 2.6.1.33
   2-Oxoglutarate + dTDP-4-amino-4,6-dideoxy-D-galactose => L-Glutamate + dTDP-4-oxo-6-deoxy-D-glucose  (cytosol)

Ether lipid metabolism
1. 1-Alkyl-2-acetyl-sn-glycero-3-phosphocholine acetohydrolase (rxn03077), EC 3.1.1.47
   H2O + 2-Acetyl-1-alkyl-sn-glycero-3-phosphocholine => Acetate + H+ + 1-Alkyl-sn-glycero-3-phosphocholine  (cytosol)
2. Acetyl-CoA:1-alkyl-sn-glycero-3-phosphate 2-O-acetyltransferase (rxn06664), EC 2.3.1.51
   Acyl-CoA + 1-Alkyl-sn-glycero-3-phosphate => CoA + 2-Acyl-1-alkyl-sn-glycero-3-phosphate  (cytosol)

lactose degradation II
1. 3-Ketolactose galactohydrolase (rxn03273), EC 3.2.1.23
   H2O + 3-Ketolactose => beta-D-Glucose + 3-Keto-beta-D-galactose  (cytosol)

Phenylpropanoid biosynthesis
1. beta-D-Glucosyl-2-coumarinate glucohydrolase (rxn03402), EC 3.2.1.21
   H2O + beta-D-Glucosyl-2-coumarinate => D-Glucose + 2-Coumarinate  (cytosol)
2. S-adenosyl-L-methionine:caffeoyl-CoA 3-O-methyltransferase (rxn04432), EC 2.1.1.104
   S-Adenosyl-L-methionine + 5-Hydroxyferuloyl-CoA <=> S-Adenosyl-homocysteine + H+ + Sinapoyl-CoA  (cytosol)

Aminobenzoate degradation
1. NADPH:p-benzoquinone oxidoreductase (rxn03558), EC 1.6.5.6, 1.6.5.2
   NADPH + H+ + Chinone => NADP + Quinol  (cytosol)

Chlorocyclohexane and chlorobenzene degradation
1. Chloroacetic acid halidohydrolase (rxn03599), EC 3.8.1.2, 3.8.1.3
   H2O + Chloroacetic acid <=> H+ + Cl- + Glycolate  (cytosol)

Styrene degradation
1. 2-Hydroxy-6-oxoocta-2,4,7-trienoate formylhydrolase (rxn03663), EC 3.7.1.9
   H2O + 2-Hydroxy-6-oxoocta-2,4,7-trienoate => H+ + Acrylate + Oxopent-4-enoate  (cytosol)
2. rxn03798, EC 2.8.3.1
   Acetate + Lactoyl-CoA <=> Acetyl-CoA + L-Lactate  (cytosol)

Dioxin degradation
1. 2-Hydroxy-6-oxo-(2'-aminophenyl)-hexa-2,4-dienoate benzoylhydrolase (rxn03666), EC 3.7.1.-
   H2O + 2-Hydroxy-6-oxo-(2'-aminophenyl)-hexa-2,4-dienoate => H+ + Anthranilate + Oxopent-4-enoate  (cytosol)

poly(ribitol phosphate) wall teichoic acid biosynthesis I (B. subtilis)
1. UDP-N-acetyl-D-mannosamine:N-acetyl-beta-D- (rxn03852), EC 2.4.1.187
   UDP-N-acetyl-D-mannosamine + Undecaprenyl diphospho N-acetyl-glucosamine <=> UDP + N-Acetyl-beta-D-mannosaminyl-1,4-N-acetyl-D- glucosaminyldiphosphoundecaprenol  (cytosol)

acetyl-CoA fermentation to butanoate II
1. (S)-3-Hydroxybutanoyl-CoA:NADP+ oxidoreductase (rxn03861), EC 1.1.1.157
   NADPH + H+ + Acetoacetyl-CoA => NADP + 3-Hydroxybutanoyl-CoA  (cytosol)

Butirosin and neomycin biosynthesis
1. FMNH2:NAD+ oxidoreductase (rxn03974), EC 1.5.1.29
   NADH + FMN + H+ => NAD + FMNH2  (cytosol)
2. FMNH2:NADP+ oxidoreductase (rxn03975), EC 1.5.1.29
   NADPH + FMN + H+ => NADP + FMNH2  (cytosol)

Xylene degradation
1. 2-Hydroxy-5-methyl-cis,cis-muconic-semialdehyde formylhydrolase (rxn04096), EC 3.7.1.9
   H2O + 2-Hydroxy-5-methyl-cis,cis-muconic semialdehyde => Formate + H+ + 2-Hydroxy-cis-hex-2,4-dienoate  (cytosol)

Biosynthesis of ansamycins
1. sedoheptulose-7-phosphate:D-glyceraldehyde-3-phosphate (rxn04443), EC 2.2.1.1
   ribose-5-phosphate + Aminofructose 6-phosphate => Sedoheptulose7-phosphate + Iminoerythrose 4-phosphate  (cytosol)

Naphthalene degradation
1. alcohol:NAD+ oxidoreductase (rxn04726), EC 1.1.1.1
   NADH + H+ + 1-Naphthaldehyde => NAD + 1-Naphthalenemethanol  (cytosol)
2. alcohol:NAD+ oxidoreductase (rxn04736), EC 1.1.1.1
   NADH + H+ + 2-Naphthaldehyde => NAD + (2-Naphthyl)methanol  (cytosol)

Metabolism of xenobiotics by cytochrome P450
1. 1,2-Dihydronaphthalene-1,2-diol dehydrogenase (rxn04822), EC 1.3.1.20
   NADP + 1,2-Dihydronaphthalene-1,2-diol => NADPH + H+ + 1,2-Naphthalenediol  (cytosol)
2. Trichloroethanol:NAD+ oxidoreductase (rxn04908), EC 1.1.1.1
   NADH + H+ + Chloral hydrate => H2O + NAD + Trichloroethanol  (cytosol)

colanic acid building blocks biosynthesis
1. rxn04865, EC 1.1.1.271
   GDP-4-dehydro-D-rhamnose <=> GDP-4-keto-6-L-deoxygalactose  (cytosol)

long-chain fatty acid activation
1. fatty-acid--CoA ligase (tetradecanoate) (rxn05736), EC 6.2.1.3
   ATP + CoA + H+ + Myristic acid => PPi + AMP + Myristoyl-CoA  (cytosol)

N-Glycan biosynthesis
1. GDPmannose:dolichyl-phosphate O-beta-D-mannosyltransferase (rxn05918), EC 2.4.1.83
   GDP-mannose + Dolichyl phosphate <=> GDP + Dolichyl phosphate D-mannose  (cytosol)

S-adenosyl-L-methionine cycle I
1. S-(5-deoxy-D-ribos-5-yl)-L-homocysteine homocysteine-lyase (rxn05958), EC 4.4.1.21
   S-Ribosylhomocysteine => Homocysteine + 4-5-dihydroxy-2-3-pentanedione  (cytosol)

Glycosphingolipid biosynthesis - ganglio series
1. N-Acetyl-D-galactosaminyl-(N-acetylneuraminyl)-D-galactosyl-D- (rxn06737), EC 3.2.1.52
   H2O + GM2 => N-Acetyl-D-chondrosamine + GM3  (cytosol)

Penicillin and cephalosporin biosynthesis
1. Penicillin hydrolase (rxn07099), EC 3.5.2.6
   H2O + Penam => H+ + Penicilloic acid  (cytosol)

UREA CYCLE
1. rxn07456, EC 6.3.5.5
   2 ATP + NH3 + H2CO3 => 2 ADP + Phosphate + H+ + Carbamoylphosphate  (cytosol)

vancomycin resistance I
1. D-Ala-D-Ala dipeptidase (rxn07466), EC 3.4.13.22, 3.4.17.14
   H2O + Ala-Ala <=> 2 D-Alanine  (cytosol)

Ascorbate and aldarate metabolism
1. rxn07489, EC 3.1.3.-
   H2O + L-Galactose 1-phosphate => Phosphate + H+ + L-Galactose  (cytosol)

Biosynthesis of unsaturated fatty acids
1. rxn07573, EC 1.1.1.-
   NADPH + H+ + 3-Oxostearoyl-CoA => NADP + 3-Hydroxystearoyl-CoA  (cytosol)

heptadecane biosynthesis
1. acyl-[acyl-carrier-protein] synthetase  (n-C18:0) (rxn08019), EC 6.2.1.20
   ATP + H+ + ocdca + ACP <=> PPi + AMP + Octadecanoyl-ACP  (cytosol)

9-decynoate biosynthesis
1. acyl-[acyl-carrier-protein] synthetase  (n-C10:0) (rxn08021), EC 6.2.1.20
   ATP + H+ + Decanoate + ACP <=> PPi + AMP + Decanoyl-ACP  (cytosol)

superpathway of fatty acid biosynthesis II (plant)
1. enoyl-[acyl-carrier-protein] reductase (NADH) (n-C16:0) (rxn08392), EC 1.3.1.9
   NADH + H+ + (2E)-Hexadecenoyl-[acp] => NAD + Palmitoyl-ACP  (cytosol)
2. fatty-acyl-ACP hydrolase (rxn08436), EC 3.1.2.14
   H2O + Palmitoyl-ACP => H+ + Palmitate + ACP  (cytosol)

superpathway of branched chain amino acid biosynthesis
1. ketol-acid reductoisomerase (2-Acetolactate) (rxn08764), EC 1.1.1.86
   NADPH + H+ + 2-Aceto-2-hydroxybutanoate => NADP + 2,3-Dihydroxy-3-methylvalerate  (cytosol)

spermine and spermidine degradation I
1. Spermidine acetyltransferase (rxn09264), EC 2.3.1.57
   Acetyl-CoA + Spermidine => CoA + H+ + N1-Acetylspermidine  (cytosol)

superpathway of phospholipid biosynthesis I (bacteria)
1. stearoyl-glycerol-3-phosphate O-acyltransferase (rxn10204), EC 2.3.1.15
   Glycerol-3-phosphate + strcoa => CoA + 1-octadecanoyl-sn-glycerol 3-phosphate  (cytosol)

Phosphonate and phosphinate metabolism
1. acetyl-CoA:demethylphosphinothricin N-acetyltransferase (rxn14043), EC 2.3.1.-, 2.3.1.183
   Acetyl-CoA + Demethylphosphinothricin <=> CoA + N-Adpt  (cytosol)

sulfide oxidation III (persulfide dioxygenase)
1. S-sulfanylglutathione:oxygen oxidoreductase (rxn14050), EC 1.13.11.18
   H2O + O2 + S-Sulfanylglutathione => GSH + Sulfite  (cytosol)

ketogluconate metabolism
1. 2-dehydro-L-idonate:NADP+ 5-oxidoreductase (rxn14063), EC 1.1.1.274
   NADP + L-Sorbosonate <=> NADPH + H+ + 2,5-diketo-D-gluconate  (cytosol)

ATP biosynthesis
1. ATP synthase (four protons for one ATP) (periplasm) (rxn08173), EC 3.6.3.14, 7.1.2.2
   ADP [cytosol] + Phosphate [cytosol] + 4 H+ [extracellularC] => H2O [cytosol] + ATP [cytosol] + 3 H+ [cytosol]

L-leucine degradation I
1. 4-Methyl-2-oxopentanoate:NAD+ oxidoreductase (rxn01207_1), EC 1.2.1.25
   ADP + Phosphate + Isovaleryl-CoA => ATP + CoA + Isovaleric acid  (cytosol)